AGORA2 Capnocytophaga ochracea DSM 7271: Cholesterol metabolism
Organism: Capnocytophaga ochracea DSM 7271
4 reactions and 2 genes.

1. Dimethylallyltranstransferase (DMATT), EC 2.5.1.1
   Dimethylallyl diphosphate + Isopentenyl diphosphate -> Geranyl diphosphate + Diphosphate  (cytosol)
   Genes: unknown genes and g.1959.peg.531 and unknown gene
   Rhea 22411; KEGG R01658; MetaNetX MNXR97512

2. Geranyltranstransferase (GRTT), EC 2.5.1.10
   Geranyl diphosphate + Isopentenyl diphosphate -> Farnesyl diphosphate + Diphosphate  (cytosol)
   Genes: unknown genes and g.1959.peg.531 and unknown gene
   Rhea 19364; KEGG R02003; MetaNetX MNXR99634

3. Farnesyltranstransferase (FRTT), EC 2.5.1.29
   Farnesyl diphosphate + Isopentenyl diphosphate -> 2-trans,6-trans,10-trans-geranylgeranyl diphosphate(3-) + Diphosphate  (cytosol)
   Genes: g.1959.peg.531
   MetaNetX MNXR55435

4. Farnesyltranstransferase (Trans, Trans, Cis-Geranylgeranyl Diphosphate-Generating) (FT), EC 2.5.1.-
   Farnesyl diphosphate + Isopentenyl diphosphate -> Diphosphate + trans,trans,cis-Geranylgeranyl diphosphate  (cytosol)
   Genes: g.1959.peg.525
   MetaNetX MNXR99666

Genes: g.1959.peg.531, g.1959.peg.525